One subsystem of Path2Models BMID000000141413, a genome-scale metabolic model of Francisella tularensis subsp. tularensis TI0902: 1 reaction and 1 gene.
The model assigns no subsystems; reactions are grouped by the KEGG pathway of their KEGG reaction, so a group may be only a fragment of its pathway. Arrows are two-way because the pipeline did not curate directions.

- H(+) + L-histidine zwitterion ⇌ CO(2) + histaminium in the intracellular. L-histidine carboxy-lyase (histamine-forming) (EC 4.1.1.22, 4.1.1.28), encoded by FTV_0623.

Subsystem: Histidine metabolism